Glycerophospholipid metabolism in Streptococcus thermophilus JIM 8232
Subsystem of Path2Models BMID000000142727, a genome-scale metabolic model of Streptococcus thermophilus JIM 8232. It holds 11 reactions and 8 genes.
The model assigns no subsystems; reactions are grouped by the KEGG pathway of their KEGG reaction, so a group may be only a fragment of its pathway. Arrows are two-way because the pipeline did not curate directions.

1. sn-Glycerol-3-phosphate:NAD+ 2-oxidoreductase (MNXR2438_i), EC 1.1.1.261, 1.1.1.8, 1.1.1.94
   H(+) + NADH(2-) + glycerone phosphate <=> sn-glycerol 3-phosphate(2-) + NAD(+)  (intracellular)
   Genes: STH8232_2115

2. acyl-CoA:sn-glycerol-3-phosphate 1-O-acyltransferase (MNXR6027_i), EC 2.3.1.15
   CoA + 1-acyl-sn-glycerol 3-phosphate <=> acyl-CoA + sn-glycerol 3-phosphate(2-)  (intracellular)
   Genes: STH8232_0046 or STH8232_0771

3. acyl-CoA:1-acyl-sn-glycerol-3-phosphate 2-O-acyltransferase (MNXR7806_i), EC 2.3.1.51
   a 1,2-diacylglycerol-3-phosphate + CoA <=> 1-acyl-sn-glycerol 3-phosphate + acyl-CoA  (intracellular)
   Genes: STH8232_1801

4. sn-Glycerol-3-phosphate:NADP+ 2-oxidoreductase (MNXR2439_i), EC 1.1.1.261, 1.1.1.94
   H(+) + NADPH + glycerone phosphate <=> NADP(+) + sn-glycerol 3-phosphate(2-)  (intracellular)
   Genes: STH8232_2115

5. CDP-diacylglycerol:sn-glycerol-3-phosphate 3-phosphatidyltransferase (MNXR1099_i), EC 2.7.8.5
   H(+) + CMP + 3-(3-sn-phosphatidyl)-sn-glycerol 1-phosphate <=> a CDP-diacylglycerol + sn-glycerol 3-phosphate(2-)  (intracellular)
   Genes: STH8232_2320

6. CTP:phosphatidate cytidyltransferase (MNXR5890_i), EC 2.7.7.41
   H(+) + diphosphate(3-) + a CDP-diacylglycerol <=> H(+) + a 1,2-diacylglycerol-3-phosphate + CTP(3-)  (intracellular)
   Genes: STH8232_0291

7. ATP:1,2-diacylglycerol 3-phosphotransferase (MNXR1417_i), EC 2.7.1.107
   H(+) + a 1,2-diacylglycerol-3-phosphate + ADP <=> ATP + 1,2-diacyl-sn-glycerol  (intracellular)
   Genes: STH8232_0810

8. 1,2-diacyl-sn-glycerol 3-phosphate phosphohydrolase (MNXR4097_i), EC 3.1.3.4, 3.1.3.81
   1,2-diacyl-sn-glycerol + phosphate <=> a 1,2-diacylglycerol-3-phosphate + H2O  (intracellular)
   Genes: STH8232_0810

9. CTP:1,2-diacyl-sn-glycerol 3-phosphotransferase (MNXR61271_i), EC 2.7.1.174
   H(+) + a 1,2-diacylglycerol-3-phosphate + CDP <=> 1,2-diacyl-sn-glycerol + CTP(3-)  (intracellular)
   Genes: STH8232_0810

10. CDP-diacylglycerol:phosphatidylglycerol 3-phosphatidyltransferase (MNXR59314_i), EC 2.7.8.-, 2.7.8.5
   H(+) + CMP + a cardiolipin <=> a CDP-diacylglycerol + sn-glycerol 3-phosphate(2-)  (intracellular)
   Genes: STH8232_1527

11. R07390 (MNXR56282_i), EC 2.7.8.-
   alditol + a cardiolipin <=> 2 sn-glycerol 3-phosphate(2-)  (intracellular)
   Genes: STH8232_1527